MAG1 (Sahak212/metabolic_models): siroheme biosynthesis
Organism: an organism or community that the file does not name
4 reactions and 2 genes.

1. S-Adenosyl-L-methionine:uroporphyrin-III C-methyltransferase, EC 4.99.1.4
   Sirohydrochlorin + Fe2+ → 2 H+ + Siroheme  (cytosol)
   Genes: gnl_Prokka_MAG1_2_1360977_1361768
   KEGG R02864; MetaNetX MNXR104375

2. S-Adenosyl-L-methionine:uroporphyrin-III C-methyltransferase, EC 2.1.1.107
   2 S-Adenosyl-L-methionine + UroporphyrinogenIII ⇌ H+ + 2 S-Adenosyl-homocysteine + Precorrin 2  (cytosol)
   Genes: gnl_Prokka_MAG1_2_1750686_1750042
   KEGG R03194; MetaNetX MNXR105137

3. S-adenosyl-L-methionine:uroporphyrinogen-III C-methyltransferase, EC 2.1.1.107
   S-Adenosyl-L-methionine + UroporphyrinogenIII ⇌ H+ + S-Adenosyl-homocysteine + Precorrin 1  (cytosol)
   Genes: gnl_Prokka_MAG1_2_1750686_1750042
   KEGG R07237; MetaNetX MNXR110922

4. S-adenosyl-L-methionine:precorrin-1 C-methyltransferase, EC 2.1.1.107
   S-Adenosyl-L-methionine + Precorrin 1 ⇌ S-Adenosyl-homocysteine + Precorrin 2  (cytosol)
   Genes: gnl_Prokka_MAG1_2_1750686_1750042
   KEGG R07238; MetaNetX MNXR110923